L-valine biosynthesis in Thalassiosira pseudonana
Subsystem of 16bestgem Thalassiosira pseudonana, a genome-scale metabolic model of Thalassiosira pseudonana. It holds 4 reactions and 12 genes.

1. (S)-2-acetolactate pyruvate-lyase (carboxylating)
   H+ + 2 pyruvate → (S)-2-acetolactate + CO2  (cytosol)
   Genes: (THAPSDRAFT_3660) or (THAPSDRAFT_262880 and THAPSDRAFT_264767 and THAPSDRAFT_23175) or (THAPSDRAFT_23175)

2. (R)-2,3-Dihydroxy-3-methylbutanoate:NADP+ oxidoreductase (isomerizing)
   (S)-2-acetolactate + NADPH + H+ → (2R)-2,3-dihydroxy-3-methylbutanoate + NADP+  (cytosol)
   Genes: (THAPSDRAFT_21129) or (THAPSDRAFT_23228)

3. probable dihydroxyacid dehydratase
   (2R)-2,3-dihydroxy-3-methylbutanoate → 3-methyl-2-oxobutanoate + H2O  (cytosol)
   Genes: THAPSDRAFT_27997

4. branched-chain amino acid aminotransferase
   L-valine + 2-oxoglutarate ⇌ L-glutamate + 3-methyl-2-oxobutanoate  (cytosol)
   Genes: (THAPSDRAFT_35186) or (THAPSDRAFT_33194) or (THAPSDRAFT_20816 and THAPSDRAFT_260934) or (THAPSDRAFT_21813)

Genes: THAPSDRAFT_21129, THAPSDRAFT_23228, THAPSDRAFT_3660, THAPSDRAFT_262880, THAPSDRAFT_264767, THAPSDRAFT_23175, THAPSDRAFT_35186, THAPSDRAFT_33194, THAPSDRAFT_20816, THAPSDRAFT_260934, THAPSDRAFT_21813, THAPSDRAFT_27997